Porphyrin and chlorophyll metabolism in Bartonella australis AUST/NH1
Subsystem of KBase model GCF_000341355.1, a genome-scale metabolic model of Bartonella australis AUST/NH1. It holds 22 reactions and 5 genes.
The model file names no subsystems; reactions are grouped by the subsystem or pathway that their identifiers have in BiGG, VMH, KEGG or MetaCyc, so a group may be only a fragment of its pathway.

- H2O + ATP + Co2+ + Hydrogenobyrinate diamide <=> ADP + Phosphate + 2 H+ + Cob(II)yrinate diamide in the cytosol. hydrogenobyrinic-acid-a,c-diamide:cobalt cobalt-ligase (ADP-forming) (EC 6.6.1.2), encoded by BANH1_RS06655 or BANH1_RS06660.
- Nicotinate ribonucleotide + Dimethylbenzimidazole <=> H+ + Niacin + alpha-Ribazole 5'-phosphate in the cytosol. Nicotinate-nucleotide:dimethylbenzimidazole phospho-D-ribosyltransferase (EC 2.4.2.21), encoded by BANH1_RS03265.
- H2O + alpha-Ribazole 5'-phosphate => Phosphate + alpha-Ribazole in the cytosol. alpha-ribazole 5-phosphate phosphatase (EC 3.1.3.73), no gene assigned.
- alpha-Ribazole + Adenosylcobinamide-GDP => H+ + GMP + Calomide in the cytosol. Adenosylcobalamin 5'-phosphate synthase (EC 2.7.8.26), no gene assigned.
- 2 H2O + 4 fe3 => O2 + 4 H+ + 4 Fe2+ in the cytosol. Fe(II):oxygen oxidoreductase (EC 1.16.3.1), no gene assigned.
- Protoporphyrin + Fe2+ => Heme + 2 H+ in the cytosol. protoheme ferro-lyase (protoporphyrin-forming) (EC 4.99.1.1), no gene assigned.
- H2O + Heme + Farnesyldiphosphate <=> PPi + H+ + hemeO in the cytosol. protoheme IX farnesyltransferase (EC 2.5.1.-), encoded by BANH1_RS01930.
- Sirohydrochlorin + Fe2+ => 2 H+ + Siroheme in the cytosol. S-Adenosyl-L-methionine:uroporphyrin-III C-methyltransferase (EC 4.99.1.4), no gene assigned.
- ATP + H+ + Cobinamide => Triphosphate + Adenosyl cobinamide in the cytosol. ATP:cobinamide Cobeta-adenosyltransferase (EC 2.5.1.17), no gene assigned.
- ATP + Adenosyl cobinamide => ADP + H+ + Adenosyl cobinamide phosphate in the cytosol. Adenosyl cobinamide kinase (EC 2.7.1.156), no gene assigned.
- GTP + Adenosyl cobinamide phosphate => PPi + H+ + Adenosylcobinamide-GDP in the cytosol. Adenosyl cobinamide phosphate guanyltransferase (EC 2.7.7.62), no gene assigned.
- ATP + L-Glutamate + tRNA-Glu => PPi + AMP + H+ + L-Glutamyl-tRNA-Glu in the cytosol. L-Glutamate:tRNA(Glu) ligase (AMP-forming) (EC 6.1.1.17, 6.1.1.24), encoded by BANH1_RS02955.
- NADPH + H+ + L-Glutamyl-tRNA-Glu => NADP + L-Glutamate1-semialdehyde + tRNA-Glu in the cytosol. L-glutamate-semialdehyde: NADP+ oxidoreductase(L-glutamyl-tRNA(Glu)-forming) (EC 1.2.1.70), no gene assigned.
- L-Glutamate1-semialdehyde => 5-Aminolevulinate in the cytosol. (S)-4-Amino-5-oxopentanoate 4,5-aminomutase (EC 5.4.3.8), no gene assigned.
- 2 5-Aminolevulinate => 2 H2O + H+ + Porphobilinogen in the cytosol. 5-aminolevulinate hydro-lyase (adding 5-aminolevulinate and cyclizing; porphobilinogen-forming) (EC 4.2.1.24), no gene assigned.
- H2O + 4 Porphobilinogen => 4 NH3 + Hydroxymethylbilane in the cytosol. porphobilinogen:(4-[2-carboxyethyl]-3-[carboxymethyl]pyrrol-2-yl)methyltransferase (hydrolysing) (EC 2.5.1.61, 4.3.1.8), no gene assigned.
- Hydroxymethylbilane => H2O + UroporphyrinogenIII in the cytosol. Hydroxymethylbilane hydro-lyase(cyclizing) (EC 4.2.1.75), no gene assigned.
- 4 H+ + UroporphyrinogenIII => 4 CO2 + CoproporphyrinogenIII in the cytosol. Uroporphyrinogen-III carboxy-lyase (EC 4.1.1.37), no gene assigned.
- O2 + 2 H+ + CoproporphyrinogenIII => 2 H2O + 2 CO2 + ProtoporphyrinogenIX in the cytosol. Coproporphyrinogen:oxygen oxidoreductase(decarboxylating) (EC 1.3.3.3), no gene assigned.
- 3 O2 + 2 ProtoporphyrinogenIX => 6 H2O + 2 Protoporphyrin in the cytosol. Protoporphyrinogen-IX:oxygen oxidoreductase (EC 1.3.3.4), no gene assigned.
- 2 S-Adenosyl-L-methionine + UroporphyrinogenIII => 2 S-Adenosyl-homocysteine + H+ + Precorrin 2 in the cytosol. S-Adenosyl-L-methionine:uroporphyrin-III C-methyltransferase (EC 2.1.1.107), no gene assigned.
- NAD + Precorrin 2 => NADH + 2 H+ + Sirohydrochlorin in the cytosol. S-Adenosyl-L-methionine:uroporphyrin-III C-methyltransferase (EC 1.3.1.76), no gene assigned.